Biotin metabolism - Lactococcus sp. KTH0-1S
KEGG pathway lakt00780
Organism: Lactococcus sp. KTH0-1S (Prokaryotes > Bacteria > Bacilli > Lactococcus)
Derived from the reference map by orthology, which does not show that the pathway is active here.
Only part of this genome's gene assignments is listed here.
Class: Metabolism > Metabolism of cofactors and vitamins

[Reactions]
- Malonyl-[acp] methyl ester => 3-Ketoglutaryl-[acp] methyl ester. Malonyl-[acp] methyl ester + Malonyl-[acyl-carrier protein] <=> 3-Ketoglutaryl-[acp] methyl ester + CO2 + Acyl-carrier protein (R10115, EC 2.3.1.179). Catalysed by 3-oxoacyl-[acyl-carrier-protein] synthase II: fabF (ACRYLU_03990).
- Enoylglutaryl-[acp] methyl ester => Glutaryl-[acp] methyl ester. Enoylglutaryl-[acp] methyl ester + NADPH + H+ <=> Glutaryl-[acp] methyl ester + NADP+ (R10118, EC 1.3.1.10). Catalysed by enoyl-[acyl-carrier protein] reductase I: fabI (ACRYLU_02590).
- Glutaryl-[acp] methyl ester => 3-Ketopimeloyl-[acp] methyl ester. Glutaryl-[acp] methyl ester + Malonyl-[acyl-carrier protein] <=> 3-Ketopimeloyl-[acp] methyl ester + CO2 + Acyl-carrier protein (R10119, EC 2.3.1.179). Catalysed by 3-oxoacyl-[acyl-carrier-protein] synthase II: fabF.
- Enoylpimeloyl-[acp] methyl ester => Pimeloyl-[acyl-carrier protein] methyl ester. Enoylpimeloyl-[acp] methyl ester + NADPH + H+ <=> Pimeloyl-[acyl-carrier protein] methyl ester + NADP+ (R10122, EC 1.3.1.10). Catalysed by enoyl-[acyl-carrier protein] reductase I: fabI.
